Path2Models BMID000000141937: Fatty acid biosynthesis
Organism: Campylobacter curvus (strain 525.92)
44 reactions and 12 genes.
The model assigns no subsystems; reactions are grouped by the KEGG pathway of their KEGG reaction, so a group may be only a fragment of its pathway. Arrows are two-way because the pipeline did not curate directions.

1. R07765 (MNXR1839_i), EC 1.3.1.93
   H(+) + NADH(2-) + (2E)-Octadecenoyl-[acp] <=> Octadecanoyl-[acyl-carrier protein] + NAD(+)  (intracellular)
   Genes: CCV52592_1245
   KEGG R07765

2. Hexadecanoyl-[acyl-carrier protein]:malonyl-CoA C-acyltransferase(decarboxylating, oxoacyl- and enoyl-reducing) (MNXR1835_i), EC 1.3.1.9, 2.3.1.86
   H(+) + NADH(2-) + trans-Hexadec-2-enoyl-[acp] <=> NAD(+) + palmitoyl-[acyl-carrier protein]  (intracellular)
   Genes: CCV52592_1245
   KEGG R04969

3. R07762 (MNXR36453_i), EC 2.3.1.179, 2.3.1.199, 2.3.1.41
   CO(2) + 3-Oxostearoyl-[acp] + holo-[acyl-carrier protein] <=> carboxyacetyl-[acyl-carrier protein] + palmitoyl-[acyl-carrier protein]  (intracellular)
   Genes: CCV52592_1163 or CCV52592_1166
   KEGG R07762

4. Hexadecanoyl-[acyl-carrier protein:malonyl-CoA C-acyltransferase(decarboxylating, oxoacyl- and enoyl-reducing and thioester-hydrolysing) (MNXR1836_i), EC 1.3.1.10, 2.3.1.85
   H(+) + trans-Hexadec-2-enoyl-[acp] + NADPH <=> NADP(+) + palmitoyl-[acyl-carrier protein]  (intracellular)
   Genes: CCV52592_1245
   KEGG R04970

5. R07763 (MNXR192_i), EC 1.1.1.100
   H(+) + 3-Oxostearoyl-[acp] + NADPH <=> 3-Hydroxyoctadecanoyl-[acp] + NADP(+)  (intracellular)
   Genes: CCV52592_1043 or CCV52592_1164
   KEGG R07763

6. R07764 (MNXR148_i), EC 4.2.1.134
   H2O + (2E)-Octadecenoyl-[acp] <=> 3-Hydroxyoctadecanoyl-[acp]  (intracellular)
   Genes: CCV52592_0865
   KEGG R07764

7. (3R)-3-Hydroxypalmitoyl-[acyl-carrier-protein]:NADP+ oxidoreductase (MNXR190_i), EC 1.1.1.100, 2.3.1.85, 2.3.1.86
   H(+) + 3-oxopalmitoyl-[acyl-carrier protein] + NADPH <=> (3R)-3-Hydroxypalmitoyl-[acyl-carrier protein] + NADP(+)  (intracellular)
   Genes: CCV52592_1043 or CCV52592_1164
   KEGG R04543

8. (3R)-3-Hydroxypalmitoyl-[acyl-carrier-protein] hydro-lyase (MNXR146_i), EC 2.3.1.85, 2.3.1.86, 4.2.1.59, 4.2.1.61
   H2O + trans-Hexadec-2-enoyl-[acp] <=> (3R)-3-Hydroxypalmitoyl-[acyl-carrier protein]  (intracellular)
   Genes: CCV52592_0865
   KEGG R04544

9. (3R)-3-Hydroxytetradecanoyl-[acyl-carrier-protein]:NADP+ oxidoreductase (MNXR188_i), EC 1.1.1.100, 2.3.1.85, 2.3.1.86
   H(+) + 3-Oxotetradecanoyl-[acp] + NADPH <=> (3R)-3-Hydroxytetradecanoyl-[acyl-carrier protein] + NADP(+)  (intracellular)
   Genes: CCV52592_1043 or CCV52592_1164
   KEGG R04566

10. (3R)-3-Hydroxypalmitoyl-[acyl-carrier-protein] hydro-lyase (MNXR144_i), EC 2.3.1.85, 2.3.1.86, 4.2.1.59, 4.2.1.61
   H2O + trans-Tetradec-2-enoyl-[acp] <=> (3R)-3-Hydroxytetradecanoyl-[acyl-carrier protein]  (intracellular)
   Genes: CCV52592_0865
   KEGG R04568

11. (3R)-3-Hydroxydodecanoyl-[acyl-carrier-protein]:NADP+ oxidoreductase (MNXR186_i), EC 1.1.1.100, 2.3.1.85, 2.3.1.86
   H(+) + 3-Oxododecanoyl-[acp] + NADPH <=> (R)-3-Hydroxydodecanoyl-[acp] + NADP(+)  (intracellular)
   Genes: CCV52592_1043 or CCV52592_1164
   KEGG R04964

12. (3R)-3-Hydroxybutanoyl-[acyl-carrier-protein] hydro-lyase (MNXR142_i), EC 2.3.1.85, 2.3.1.86, 4.2.1.58, 4.2.1.59, 4.2.1.60, 4.2.1.61
   H2O + trans-Dodec-2-enoyl-[acp] <=> (R)-3-Hydroxydodecanoyl-[acp]  (intracellular)
   Genes: CCV52592_0865
   KEGG R04965

13. (3R)-3-Hydroxydecanoyl-[acyl-carrier-protein]:NADP+ oxidoreductase (MNXR185_i), EC 1.1.1.100, 2.3.1.85, 2.3.1.86
   H(+) + 3-Oxodecanoyl-[acp] + NADPH <=> (3R)-3-Hydroxydecanoyl-[acyl-carrier protein] + NADP(+)  (intracellular)
   Genes: CCV52592_1043 or CCV52592_1164
   KEGG R04534

14. (3R)-3-Hydroxybutanoyl-[acyl-carrier-protein] hydro-lyase (MNXR141_i), EC 2.3.1.85, 2.3.1.86, 4.2.1.58, 4.2.1.59, 4.2.1.60, 4.2.1.61
   H2O + trans-Dec-2-enoyl-[acp] <=> (3R)-3-Hydroxydecanoyl-[acyl-carrier protein]  (intracellular)
   Genes: CCV52592_0865
   KEGG R04535

15. (3R)-3-Hydroxyoctanoyl-[acyl-carrier-protein]:NADP+ oxidoreductase (MNXR196_i), EC 1.1.1.100, 2.3.1.85, 2.3.1.86
   H(+) + 3-Oxooctanoyl-[acp] + NADPH <=> (3R)-3-Hydroxyoctanoyl-[acyl-carrier protein] + NADP(+)  (intracellular)
   Genes: CCV52592_1043 or CCV52592_1164
   KEGG R04536

16. (3R)-3-Hydroxybutanoyl-[acyl-carrier-protein] hydro-lyase (MNXR152_i), EC 2.3.1.85, 2.3.1.86, 4.2.1.58, 4.2.1.59, 4.2.1.61
   H2O + trans-Oct-2-enoyl-[acp] <=> (3R)-3-Hydroxyoctanoyl-[acyl-carrier protein]  (intracellular)
   Genes: CCV52592_0865
   KEGG R04537

17. (3R)-3-Hydroxyhexanoyl-[acyl-carrier-protein]:NADP+ oxidoreductase (MNXR195_i), EC 1.1.1.100, 2.3.1.85, 2.3.1.86
   H(+) + 3-Oxohexanoyl-[acp] + NADPH <=> (R)-3-Hydroxyhexanoyl-[acp] + NADP(+)  (intracellular)
   Genes: CCV52592_1043 or CCV52592_1164
   KEGG R04953

18. (3R)-3-Hydroxybutanoyl-[acyl-carrier-protein] hydro-lyase (MNXR151_i), EC 2.3.1.85, 2.3.1.86, 4.2.1.58, 4.2.1.59
   H2O + trans-Hex-2-enoyl-[acp] <=> (R)-3-Hydroxyhexanoyl-[acp]  (intracellular)
   Genes: CCV52592_0865
   KEGG R04954

19. (3R)-3-Hydroxybutanoyl-[acyl-carrier protein]:NADP+ oxidoreductase (MNXR15709_i), EC 1.1.1.100, 2.3.1.85, 2.3.1.86
   H(+) + acetoacetyl-[acyl-carrier protein] + NADPH <=> NADP(+) + (3R)-3-Hydroxybutanoyl-[acyl-carrier protein]  (intracellular)
   Genes: CCV52592_1043 or CCV52592_1164
   KEGG R04533

20. (3R)-3-Hydroxybutanoyl-[acyl-carrier-protein] hydro-lyase (MNXR7646_i), EC 4.2.1.58, 4.2.1.59
   H2O + But-2-enoyl-[acyl-carrier protein] <=> (3R)-3-Hydroxybutanoyl-[acyl-carrier protein]  (intracellular)
   Genes: CCV52592_0865
   KEGG R04428

21. Tetradecanoyl-[acyl-carrier protein]:malonyl-CoA C-acyltransferase(decarboxylating, oxoacyl- and enoyl-reducing and thioester-hydrolysing) (MNXR1832_i), EC 1.3.1.10, 2.3.1.85
   H(+) + trans-Tetradec-2-enoyl-[acp] + NADPH <=> NADP(+) + myristoyl-[acyl-carrier protein]  (intracellular)
   Genes: CCV52592_1245
   KEGG R04967

22. Tetradecanoyl-[acyl-carrier protein]:malonyl-[acyl-carrier-protein] C-acyltransferase (decarboxylating) (MNXR36129_i), EC 2.3.1.179, 2.3.1.180, 2.3.1.41, 2.3.1.85, 2.3.1.86
   CO(2) + 3-oxopalmitoyl-[acyl-carrier protein] + holo-[acyl-carrier protein] <=> carboxyacetyl-[acyl-carrier protein] + myristoyl-[acyl-carrier protein]  (intracellular)
   Genes: CCV52592_1163 or CCV52592_1166
   KEGG R04968

23. Acyl-[acyl-carrier-protein]:malonyl-[acyl-carrier-protein] C-acyltransferase (decarboxylating) (MNXR36022_i), EC 2.3.1.179, 2.3.1.180, 2.3.1.41, 2.3.1.85, 2.3.1.86
   acetyl-[acyl-carrier protein] + carboxyacetyl-[acyl-carrier protein] <=> acetoacetyl-[acyl-carrier protein] + CO(2) + holo-[acyl-carrier protein]  (intracellular)
   Genes: CCV52592_1699 or CCV52592_1166 or CCV52592_1163
   KEGG R04355

24. acetyl-CoA:[acyl-carrier-protein] S-acetyltransferase (MNXR35617_i), EC 2.3.1.179, 2.3.1.180, 2.3.1.38, 2.3.1.41, 2.3.1.85, 2.3.1.86
   CoA + acetyl-[acyl-carrier protein] <=> acetyl-CoA(4-) + holo-[acyl-carrier protein]  (intracellular)
   Genes: CCV52592_1699
   KEGG R01624

25. dodecanoyl-[acyl-carrier-protein]:malonyl-[acyl-carrier-protein] C-acyltransferase (decarboxylating) (MNXR54913_i), EC 2.3.1.179, 2.3.1.180, 2.3.1.41, 2.3.1.85, 2.3.1.86
   CO(2) + 3-Oxotetradecanoyl-[acp] + holo-[acyl-carrier protein] <=> carboxyacetyl-[acyl-carrier protein] + a dodecanoyl-[acp]  (intracellular)
   Genes: CCV52592_1163 or CCV52592_1166
   KEGG R04726

26. Dodecanoyl-[acyl-carrier protein]:malonyl-CoA C-acyltransferase(decarboxylating, oxoacyl- and enoyl-reducing) (MNXR55308_i), EC 1.3.1.9, 2.3.1.86
   H(+) + NADH(2-) + trans-Dodec-2-enoyl-[acp] <=> a dodecanoyl-[acp] + NAD(+)  (intracellular)
   Genes: CCV52592_1245
   KEGG R04724

27. Dodecanoyl-[acyl-carrier protein]: malonyl-CoA C-acyltransferase(decarboxylating, oxoacyl- and enoyl-reducing and thioester-hydrolysing) (MNXR55309_i), EC 1.3.1.10, 2.3.1.85
   H(+) + trans-Dodec-2-enoyl-[acp] + NADPH <=> NADP(+) + a dodecanoyl-[acp]  (intracellular)
   Genes: CCV52592_1245
   KEGG R04725

28. Dodecanoyl-[acyl-carrier-protein] hydrolase (MNXR36855_i), EC 3.1.2.14, 3.1.2.21
   H2O + a dodecanoyl-[acp] <=> H(+) + laurate + holo-[acyl-carrier protein]  (intracellular)
   KEGG R04014

29. Decanoyl-[acyl-carrier protein]:malonyl-[acyl-carrier-protein] C-acyltransferase (decarboxylating) (MNXR36128_i), EC 2.3.1.179, 2.3.1.180, 2.3.1.41, 2.3.1.85, 2.3.1.86
   CO(2) + 3-Oxododecanoyl-[acp] + holo-[acyl-carrier protein] <=> decanoyl-[acyl-carrier protein] + carboxyacetyl-[acyl-carrier protein]  (intracellular)
   Genes: CCV52592_1163 or CCV52592_1166
   KEGG R04963

30. Decanoyl-[acyl-carrier protein]:malonyl-CoA C-acyltransferase(decarboxylating, oxoacyl- and enoyl-reducing) (MNXR1825_i), EC 1.3.1.9, 2.3.1.86
   H(+) + NADH(2-) + trans-Dec-2-enoyl-[acp] <=> decanoyl-[acyl-carrier protein] + NAD(+)  (intracellular)
   Genes: CCV52592_1245
   KEGG R04961

31. Decanoyl-[acyl-carrier protein]:malonyl-CoA C-acyltransferase(decarboxylating, oxoacyl- and enoyl-reducing and thioester-hydrolysing) (MNXR1826_i), EC 1.3.1.10, 2.3.1.85
   H(+) + trans-Dec-2-enoyl-[acp] + NADPH <=> decanoyl-[acyl-carrier protein] + NADP(+)  (intracellular)
   Genes: CCV52592_1245
   KEGG R04962

32. Octanoyl-[acyl-carrier protein]:malonyl-CoA C-acyltransferase(decarboxylating, oxoacyl- and enoyl-reducing and thioester-hydrolysing) (MNXR1848_i), EC 1.3.1.10, 2.3.1.85
   H(+) + trans-Oct-2-enoyl-[acp] + NADPH <=> NADP(+) + octanoyl-[acyl-carrier protein]  (intracellular)
   Genes: CCV52592_1245
   KEGG R04959

33. Hexanoyl-[acyl-carrier protein]:oxoacyl- and enoyl-reducing and thioester-hydrolysing) (MNXR1846_i), EC 1.3.1.10, 2.3.1.85
   H(+) + trans-Hex-2-enoyl-[acp] + NADPH <=> Hexanoyl-[acp] + NADP(+)  (intracellular)
   Genes: CCV52592_1245
   KEGG R04956

34. hexanoyl-[acyl-carrier protein]:malonyl-[acyl-carrier-protein] C-acyltransferase (decarboxylating) (MNXR36126_i), EC 2.3.1.179, 2.3.1.180, 2.3.1.41, 2.3.1.85, 2.3.1.86
   CO(2) + 3-Oxooctanoyl-[acp] + holo-[acyl-carrier protein] <=> carboxyacetyl-[acyl-carrier protein] + Hexanoyl-[acp]  (intracellular)
   Genes: CCV52592_1163 or CCV52592_1166
   KEGG R04957

35. Hexanoyl-[acyl-carrier protein]:malonyl-CoA C-acyltransferase(decarboxylating, oxoacyl- and enoyl-reducing) (MNXR1845_i), EC 1.3.1.9, 2.3.1.86
   H(+) + NADH(2-) + trans-Hex-2-enoyl-[acp] <=> Hexanoyl-[acp] + NAD(+)  (intracellular)
   Genes: CCV52592_1245
   KEGG R04955

36. Tetradecanoyl-[acyl-carrier protein]:malonyl-CoA C-acyltransferase(decarboxylating, oxoacyl- and enoyl-reducing) (MNXR1831_i), EC 1.3.1.9, 2.3.1.86
   H(+) + NADH(2-) + trans-Tetradec-2-enoyl-[acp] <=> myristoyl-[acyl-carrier protein] + NAD(+)  (intracellular)
   Genes: CCV52592_1245
   KEGG R04966

37. Octanoyl-[acyl-carrier protein]:malonyl-CoA C-acyltransferase(decarboxylating, oxoacyl- and enoyl-reducing) (MNXR1847_i), EC 1.3.1.9, 2.3.1.86
   H(+) + NADH(2-) + trans-Oct-2-enoyl-[acp] <=> NAD(+) + octanoyl-[acyl-carrier protein]  (intracellular)
   Genes: CCV52592_1245
   KEGG R04958

38. Butyryl-[acyl-carrier protein]:malonyl-CoA C-acyltransferase(decarboxylating, oxoacyl- and enoyl-reducing) (MNXR1843_i), EC 1.3.1.9, 2.3.1.86
   H(+) + NADH(2-) + But-2-enoyl-[acyl-carrier protein] <=> Butyryl-[acp] + NAD(+)  (intracellular)
   Genes: CCV52592_1245
   KEGG R04429

39. butyryl-[acyl-carrier protein]:malonyl-[acyl-carrier-protein] C-acyltransferase (decarboxylating) (MNXR36125_i), EC 2.3.1.179, 2.3.1.180, 2.3.1.41, 2.3.1.85, 2.3.1.86
   CO(2) + 3-Oxohexanoyl-[acp] + holo-[acyl-carrier protein] <=> carboxyacetyl-[acyl-carrier protein] + Butyryl-[acp]  (intracellular)
   Genes: CCV52592_1163 or CCV52592_1166
   KEGG R04952

40. Butyryl-[acyl-carrier protein]:malonyl-CoA C-acyltransferase(decarboxylating, oxoacyl- and enoyl-reducing and thioester-hydrolysing) (MNXR1844_i), EC 1.3.1.10
   H(+) + But-2-enoyl-[acyl-carrier protein] + NADPH <=> Butyryl-[acp] + NADP(+)  (intracellular)
   Genes: CCV52592_1245
   KEGG R04430

41. Octanoyl-[acyl-carrier protein]:malonyl-[acyl-carrier-protein] C-acyltransferase (decarboxylating) (MNXR36127_i), EC 2.3.1.179, 2.3.1.180, 2.3.1.41, 2.3.1.85, 2.3.1.86
   CO(2) + 3-Oxodecanoyl-[acp] + holo-[acyl-carrier protein] <=> carboxyacetyl-[acyl-carrier protein] + octanoyl-[acyl-carrier protein]  (intracellular)
   Genes: CCV52592_1163 or CCV52592_1166
   KEGG R04960

42. Malonyl-CoA:[acyl-carrier-protein] S-malonyltransferase (MNXR35619_i), EC 2.3.1.0, 2.3.1.39, 2.3.1.85, 2.3.1.86
   CoA + carboxyacetyl-[acyl-carrier protein] <=> malonyl-CoA(5-) + holo-[acyl-carrier protein]  (intracellular)
   Genes: CCV52592_1747
   KEGG R01626

43. Acetyl-CoA:carbon-dioxide ligase (ADP-forming) (MNXR358_i), EC 6.4.1.2
   H(+) + malonyl-CoA(5-) + ADP + phosphate <=> acetyl-CoA(4-) + ATP + bicarbonate  (intracellular)
   Genes: CCV52592_1756 or CCV52592_1910
   KEGG R00742

44. Palmitate:CoA ligase (AMP-forming) (MNXR2003_i), EC 6.2.1.12, 6.2.1.3
   diphosphate(3-) + AMP + palmitoyl-CoA <=> palmitate + CoA + ATP  (intracellular)
   Genes: CCV52592_1489 or MetaCyc_GJ9P_142_MONOMER
   KEGG R01280